Intestinimonas_butyriciproducens_ER1_SEED_model (LuisSoares/MMinte): genome-scale metabolic model of Intestinimonas butyriciproducens
File 1297617.3.sbml in the GitHub repository LuisSoares/MMinte.

The model has 1211 reactions, 1383 metabolites and 683 genes. Metabolites by compartment: cytosol_0 1221, extracellular_0 162.
The model file names no subsystems; reactions are grouped by the subsystem or pathway that their identifiers have in BiGG, VMH, KEGG or MetaCyc, so a group may be only a fragment of its pathway.

Subsystems (reactions, genes):
- Reactions with no subsystem: 368, 242
- Transport: 86, 92
- Exchange and demand reactions: 84, 0
- Pyrimidine metabolism: 55, 45
- Purine metabolism: 50, 35
- Porphyrin and chlorophyll metabolism: 28, 19
- Glycine, serine and threonine metabolism: 20, 32
- Phenylalanine, tyrosine and tryptophan biosynthesis: 20, 25
- Fatty acid biosynthesis: 19, 11
- Fatty acid elongation: 18, 17
- Glycolysis / Gluconeogenesis: 18, 24
- Amino sugar and nucleotide sugar metabolism: 18, 20
- Arginine and proline metabolism: 17, 18
- Cysteine and methionine metabolism: 14, 16
- Histidine metabolism: 13, 15
- Pentose phosphate pathway: 13, 18
- Nicotinate and nicotinamide metabolism: 13, 13
- Alanine, aspartate and glutamate metabolism: 13, 15
- Terpenoid backbone biosynthesis: 12, 10
- Valine, leucine and isoleucine biosynthesis: 12, 10
- Ubiquinone and other terpenoid-quinone biosynthesis: 12, 6
- Glyoxylate and dicarboxylate metabolism: 11, 25
- Pantothenate and CoA biosynthesis: 11, 12
- One carbon pool by folate: 11, 8
- Pentose and glucuronate interconversions: 10, 9
- Propanoate metabolism: 9, 13
- Pyruvate metabolism: 9, 10
- Naphthalene degradation: 8, 9
- Valine, leucine and isoleucine degradation: 8, 20
- Lysine degradation: 8, 19
- Butanoate metabolism: 8, 13
- Peptidoglycan biosynthesis: 7, 5
- Glycerophospholipid metabolism: 7, 11
- Vitamin B6 metabolism: 7, 7
- Starch and sucrose metabolism: 7, 8
- Primary bile acid biosynthesis: 6, 5
- Lysine biosynthesis: 6, 6
- Anthocyanin biosynthesis: 6, 1
- Glycerolipid metabolism: 5, 9
- Phenylalanine metabolism: 5, 9
- Geraniol degradation: 5, 5
- Galactose metabolism: 5, 7
- Benzoate degradation: 4, 10
- Citrate cycle (TCA cycle): 4, 7
- Phenylpropanoid biosynthesis: 4, 1
- beta-Alanine metabolism: 4, 11
- Fructose and mannose metabolism: 4, 3
- Fatty Acid Degradation: 4, 21
- Atrazine degradation: 4, 3
- Retinol metabolism: 4, 5
- D-Glutamine and D-glutamate metabolism: 4, 5
- Inositol phosphate metabolism: 4, 4
- Glutathione metabolism: 4, 11
- Thiamine metabolism: 4, 4
- Tryptophan metabolism: 3, 2
- Limonene and pinene degradation: 3, 2
- Methane metabolism: 3, 4
- alpha-Linolenic acid metabolism: 3, 3
- Cyanoamino acid metabolism: 3, 4
- Riboflavin metabolism: 3, 2
- Aminobenzoate degradation: 3, 3
- Drug metabolism - other enzymes: 3, 4
- Polycyclic aromatic hydrocarbon degradation: 3, 2
- Drug metabolism - cytochrome P450: 3, 4
- Xylene degradation: 3, 2
- Taurine and hypotaurine metabolism: 2, 2
- Steroid biosynthesis: 2, 1
- Carbon fixation in photosynthetic organisms: 2, 4
- Streptomycin biosynthesis: 2, 2
- Ether lipid metabolism: 2, 1
- Tyrosine metabolism: 2, 6
- Chloroalkane and chloroalkene degradation: 2, 4
- Folate biosynthesis: 2, 2
- adenosylcobalamin biosynthesis II (aerobic): 2, 1
- D-Alanine metabolism: 2, 3
- Synthesis and degradation of ketone bodies: 2, 8
- long-chain fatty acid activation: 2, 1
- thiocyanate degradation II: 1, 1
- Flavone and flavonol biosynthesis: 1, 1
- S-adenosyl-L-methionine cycle I: 1, 1
- superpathway of purines degradation in plants: 1, 2
- Ethylbenzene degradation: 1, 1
- (aminomethyl)phosphonate degradation: 1, 1
- Phosphonate and phosphinate metabolism: 1, 1
- pyruvate fermentation to opines: 1, 2
- poly(ribitol phosphate) wall teichoic acid biosynthesis I (B. subtilis): 1, 1
- Sphingolipid metabolism: 1, 1
- fructan biosynthesis: 1, 1
- citrate lyase activation: 1, 1
- Clavulanic acid biosynthesis: 1, 2
- acetyl-CoA fermentation to butanoate II: 1, 6
- Lipoic acid metabolism: 1, 1
- succinoglycan biosynthesis: 1, 1
- DDT degradation: 1, 1
- superoxide radicals degradation: 1, 1
- Nitrogen metabolism: 1, 1
- rubber biosynthesis: 1, 1
- Biotin metabolism: 1, 2
- sophoraflavanone G biosynthesis: 1, 1
- Tropane, piperidine and pyridine alkaloid biosynthesis: 1, 1
- glycerol degradation V: 1, 1
- superpathway of phospholipid biosynthesis II (plants): 1, 1
- Dioxin degradation: 1, 1
- Penicillin and cephalosporin biosynthesis: 1, 1
- Lipopolysaccharide biosynthesis: 1, 1
- Toluene degradation: 1, 3
- ophiobolin F biosynthesis: 1, 1
- phenylmercury acetate degradation: 1, 2
- Selenocompound metabolism: 1, 1
- Metabolism of xenobiotics by cytochrome P450: 1, 4
- Ascorbate and aldarate metabolism: 1, 1
- Glycosphingolipid biosynthesis - ganglio series: 1, 1
- L-lysine biosynthesis V: 1, 1
- Sesquiterpenoid and triterpenoid biosynthesis: 1, 1
- sedoheptulose bisphosphate bypass: 1, 2
- Monoterpenoid biosynthesis: 1, 1
- 2'-deoxymugineic acid phytosiderophore biosynthesis: 1, 2
- L-isoleucine degradation I: 1, 0
- enterobacterial common antigen biosynthesis: 1, 0
- superpathway of chorismate metabolism: 1, 0
- L-leucine degradation I: 1, 0

Biomass reaction GramPositiveBiomass auto biomass: 0.00180606 Stearoyllipoteichoic acid (n=24), linked, N-acetyl-D-glucosamine + RNA transcription + 0.00180606 Isoheptadecanoyllipoteichoic acid (n=24), linked, D-alanine substituted + 0.00793966 Fe2+ + 0.00180606 Bactoprenyl diphosphate + 0.00793966 Mn2+ + 0.00180606 tcam + 0.00793966 FAD + 0.056954 L-Cysteine + 0.00858713 Phosphatidylglycerol dioctadecanoyl + 0.193398 L-Arginine + 0.00180606 Peptidoglycan polymer (n subunits) + 0.00180606 glycerol teichoic acid (n=45), linked, glucose substituted + 0.323695 L-Lysine + 0.0424026 GTP + 0.00858713 Diisoheptadecanoylphosphatidylglycerol + 0.00793966 2-Demethylmenaquinone 8 + Protein biosynthesis + 0.270429 L-Isoleucine + 0.00793966 Pyridoxal phosphate + 0.00793966 K+ + 0.00793966 Heme + 0.00793966 10-Formyltetrahydrofolate + 0.0282247 UTP + 0.148326 L-Asparagine + 0.00793966 Cu2+ + 0.00793966 ACP + 0.00180606 glycerol teichoic acid (n=45), linked, D-ala substituted + 0.00793966 Sulfate + 0.00180606 Stearoyllipoteichoic acid (n=24), linked, D-alanine substituted + 0.00858713 Dianteisoheptadecanoylphosphatidylethanolamine + 0.00858713 phosphatidylethanolamine dioctadecanoyl + 0.11104 L-Tyrosine + 0.00793966 fe3 + 0.00858713 Diisoheptadecanoylphosphatidylethanolamine + 0.0157034 dGTP + 0.00180606 Anteisoheptadecanoyllipoteichoic acid (n=24), linked, N-acetyl-D-glucosamine + 0.00793966 GSH + 0.00793966 TPP + 0.00793966 NAD + 0.00180606 Isoheptadecanoyllipoteichoic acid (n=24), linked, glucose substituted + 0.00858713 Isoheptadecanoylcardiolipin (B. subtilis) + 0.216753 L-Serine + 0.00793966 S-Adenosyl-L-methionine + 0.00793966 Riboflavin + 0.186842 L-Threonine + 0.00793966 Calomide + 0.00180606 Anteisoheptadecanoyllipoteichoic acid (n=24), linked, D-alanine substituted + 0.00793966 Ca2+ + 0.00793966 NADP + 0.00180606 Anteisoheptadecanoyllipoteichoic acid (n=24), linked, glucose substituted + 0.267561 L-Alanine + 0.148326 L-Aspartate + 0.00793966 Zn2+ + 0.00793966 Ubiquinone-8 + 0.0261242 CTP + 0.409331 Glycine + 0.261005 L-Glutamine + 0.176189 L-Phenylalanine + 41.257 H+ + 0.261005 L-Glutamate + 0.307716 L-Valine + 0.00180606 Stearoyllipoteichoic acid (n=24), linked, glucose substituted + 0.00858713 Dianteisoheptadecanoylphosphatidylglycerol + 0.00793966 Tetrahydrofolate + 0.00180606 glycerol teichoic acid (n=45), linked, unsubstituted + 0.00793966 Siroheme + 0.00180606 Stearoyllipoteichoic acid (n=24), linked, unsubstituted + DNA replication + 0.00793966 CoA + 0.00180606 Anteisoheptadecanoyllipoteichoic acid (n=24), linked, unsubstituted + 0.00793966 Putrescine + 0.00793966 Cl- + 0.0819482 L-Histidine + 0.00858713 Anteisoheptadecanoylcardiolipin (B. subtilis) + 0.34746 L-Leucine + 0.00793966 Spermidine + 0.0111676 TTP + 0.0157034 dCTP + 41.2914 ATP + 0.0111676 dATP + 0.00793966 Co2+ + 0.0544956 L-Tryptophan + 0.00793966 Mg + 0.00180606 Isoheptadecanoyllipoteichoic acid (n=24), linked, N-acetyl-D-glucosamine + 0.161028 L-Proline + 0.00793966 5-Methyltetrahydrofolate + 0.00180606 Isoheptadecanoyllipoteichoic acid (n=24), linked, unsubstituted + 0.113498 L-Methionine + 0.00858713 Stearoylcardiolipin (B. subtilis) + 0.00793966 Menaquinone 8 => 0.00793966 apo-ACP + 45.354 H2O + 0.00793966 Cobinamide + 0.00722423 Peptidoglycan polymer (n-1 subunits) + Biomass + 41.2491 Phosphate + 0.00793966 Dimethylbenzimidazole + 41.257 ADP + 0.184888 PPi